filtered-Reactions.tbl (DriesClose/Validation-PaRMMoSaHN): L-tryptophan degradation X (mammalian, via tryptamine)
Organism: an organism or community that the file does not name
24 reactions and 5 genes.

- H2O + NADP + 2,5-Dioxopentanoate <=> 2 H+ + 2-Oxoglutarate + NADPH in the cytosol. 2,5-dioxopentanoate:NADP+ 5-oxidoreductase (EC 1.2.1.26), encoded by EGBHEG_04120 or EGBHEG_26430 or EGBHEG_26450. KEGG R00264; MetaNetX MNXR106443.
- H2O + NAD + Acetaldehyde => 2 H+ + NADH + Acetate in the cytosol. Acetaldehyde:NAD+ oxidoreductase (EC 1.2.1.5), encoded by EGBHEG_04120 or EGBHEG_26430 or EGBHEG_26450. KEGG R00710; MetaNetX MNXR95749.
- 2 H+ + NADH + beta-Alanine <=> H2O + NAD + 3-Aminopropanal in the cytosol. 3-aminopropanal:NAD+ oxidoreductase (EC 1.2.1.19, 1.5.1.35), encoded by EGBHEG_04120 or EGBHEG_26430 or EGBHEG_26450. KEGG R00904; MetaNetX MNXR95748.
- H2O + NAD + D-Glyceraldehyde => 2 H+ + NADH + Glycerate in the cytosol. D-Glyceraldehyde:NAD+ oxidoreductase (EC 1.2.1.3, 1.1.1.70), encoded by EGBHEG_04120 or EGBHEG_26430 or EGBHEG_26450. KEGG R01752; MetaNetX MNXR100310.
- H2O + NADP + 4-Aminobutanal => 2 H+ + NADPH + GABA in the cytosol. 4-Aminobutyraldehyde:NAD+ oxidoreductase (EC 1.2.1.3, 1.1.1.70), encoded by EGBHEG_04120 or EGBHEG_26430 or EGBHEG_26450. KEGG R01986; MetaNetX MNXR94991.
- H2O + NAD + 4-Aminobutanal => 2 H+ + NADH + GABA in the cytosol. 4-aminobutanal:NAD+ 1-oxidoreductase (EC 1.2.1.19, 1.5.1.35), encoded by EGBHEG_04120 or EGBHEG_26430 or EGBHEG_26450. KEGG R02549; MetaNetX MNXR95191.
- NADP + Tryptophol <=> H+ + NADPH + Indoleacetaldehyde in the cytosol. indole-3-ethanol:NADP+ oxidoreductase (EC 1.1.1.2), encoded by EGBHEG_00935 or EGBHEG_03285. KEGG R02680; MetaNetX MNXR107662.
- H2O + NAD + Indoleacetaldehyde <=> 2 H+ + NADH + Indoleacetate in the cytosol. Indole-3-acetaldehyde:NAD+ oxidoreductase (EC 1.2.1.3, 1.1.1.70), encoded by EGBHEG_04120 or EGBHEG_26430 or EGBHEG_26450. KEGG R02678; MetaNetX MNXR95744.
- H2O + NAD + 2-Propyn-1-al <=> 2 H+ + NADH + Propynoate in the cytosol. 2-Propyn-1-al:NAD+ oxidoreductase (EC 1.2.1.3, 1.1.1.70), encoded by EGBHEG_04120 or EGBHEG_26430 or EGBHEG_26450. KEGG R02940; MetaNetX MNXR107839.
- 2 H2O + NAD + Glucurone => 3 H+ + NADH + D-Glucarate in the cytosol. D-Glucuronolactone:NAD+ oxidoreductase (EC 1.2.1.3, 1.1.1.70), encoded by EGBHEG_04120 or EGBHEG_26430 or EGBHEG_26450. KEGG R02957; MetaNetX MNXR95753.
- H2O + NAD + 4-Trimethylammoniobutanal <=> 2 H+ + NADH + gamma-butyrobetaine in the cytosol. 4-Trimethylammoniobutanal:NAD+ 1-oxidoreductase (EC 1.2.1.47), encoded by EGBHEG_04120 or EGBHEG_26430 or EGBHEG_26450. KEGG R03283; MetaNetX MNXR108074.
- H2O + NAD + Protocatechuatealdehyde <=> 2 H+ + NADH + Homoprotocatechuate in the cytosol. 3,4-Dihydroxyphenylacetaldehyde:NAD+ oxidoreductase (EC 1.2.1.29), encoded by EGBHEG_04120 or EGBHEG_26430 or EGBHEG_26450. KEGG R03300; MetaNetX MNXR94831.
- H2O + NAD + 3-Oxo-2-methylpropanoate <=> 2 H+ + NADH + Methylmalonate in the cytosol. (S)-Methylmalonate semialdehyde:NAD+ oxidoreductase (EC 1.2.1.3, 1.1.1.70), encoded by EGBHEG_04120 or EGBHEG_26430 or EGBHEG_26450.
- H2O + NAD + Imidazole acetaldehyde <=> 2 H+ + NADH + 4-Imidazoleacetate in the cytosol. Imidazole acetaldehyde:NAD+ oxidoreductase (EC 1.2.1.3, 1.1.1.70), encoded by EGBHEG_04120 or EGBHEG_26430 or EGBHEG_26450. KEGG R04065; MetaNetX MNXR95745.
- H2O + NAD + 3alpha,7alpha-Dihydroxy-5beta-cholestan-26-al <=> 2 H+ + NADH + 3alpha,7alpha-Dihydroxy-5beta-cholestanate in the cytosol. 3alpha,7alpha-Dihydroxy-5beta-cholestan-26-al:NAD+ oxidoreductase (EC 1.2.1.3, 1.1.1.70), encoded by EGBHEG_04120 or EGBHEG_26430 or EGBHEG_26450. KEGG R04506; MetaNetX MNXR108934.
- H2O + NAD + 3,4-Dihydroxymandelaldehyde <=> 2 H+ + NADH + Dihydroxymandelic acid in the cytosol. 3,4-Dihydroxymandelaldehyde:NAD+ oxidoreductase (EC 1.2.1.5), encoded by EGBHEG_04120 or EGBHEG_26430 or EGBHEG_26450. KEGG R04882; MetaNetX MNXR109188.
- H2O + NAD + 3-Methoxy-4-hydroxyphenylglycolaldehyde <=> 2 H+ + NADH + Vanillylmandelic acid in the cytosol. 3-Methoxy-4-hydroxyphenylglycolaldehyde:NAD+ oxidoreductase (EC 1.2.1.5), encoded by EGBHEG_04120 or EGBHEG_26430 or EGBHEG_26450. KEGG R04891; MetaNetX MNXR109196.
- H2O + NAD + 5-Hydroxyindoleacetaldehyde <=> 2 H+ + NADH + 5-Hydroxyindoleacetate in the cytosol. 5-Hydroxyindoleacetaldehyde:NAD+ oxidoreductase (EC 1.2.1.3, 1.1.1.70), encoded by EGBHEG_04120 or EGBHEG_26430 or EGBHEG_26450. KEGG R04903; MetaNetX MNXR109205.
- H2O + NAD + N4-Acetylaminobutanal <=> 2 H+ + NADH + 4-Acetamidobutanoate in the cytosol. N4-Acetylaminobutanal:NAD+ oxidoreductase (EC 1.2.1.3, 1.1.1.70), encoded by EGBHEG_04120 or EGBHEG_26430 or EGBHEG_26450. KEGG R05050; MetaNetX MNXR101805.
- H2O + NAD + 2-Chloroethanal <=> 2 H+ + NADH + Chloroacetic acid in the cytosol. Chloroacetaldehyde:NAD+ oxidoreductase (EC 1.2.1.3, 1.1.1.70), encoded by EGBHEG_04120 or EGBHEG_26430 or EGBHEG_26450. KEGG R05286; MetaNetX MNXR109457.
- H2O + NAD + Perillaldehyde <=> 2 H+ + NADH + Perillic acid in the cytosol. Aldehyde:NAD+ oxidoreductase (EC 1.2.1.3, 1.1.1.70), encoded by EGBHEG_04120 or EGBHEG_26430 or EGBHEG_26450. KEGG R06366; MetaNetX MNXR110183.
- H2O + NAD + octanal <=> 2 H+ + NADH + octanoate in the cytosol. 1-octanal dehydrogenase (NAD+) (EC 1.2.1.3, 1.1.1.70), encoded by EGBHEG_04120 or EGBHEG_26430 or EGBHEG_26450. MetaNetX MNXR95760.
- H2O + NAD + 1-Octanal <=> 2 H+ + NADH + octanoate in the cytosol. fatty aldehyde dehydrogenase (EC 1.2.1.3, 1.1.1.70), encoded by EGBHEG_04120 or EGBHEG_26430 or EGBHEG_26450.
- H2O + NAD + 3-Butyn-1-al <=> 2 H+ + NADH + 3-Butynoate in the cytosol. 3-Butyn-1-al:NAD+ oxidoreductase (EC 1.2.1.3, 1.1.1.70), encoded by EGBHEG_04120 or EGBHEG_26430 or EGBHEG_26450.